Microbial metabolism in diverse environments - Allostella humosa (part 1 of 2)
KEGG pathway shum01120
Organism: Allostella humosa (Prokaryotes > Bacteria > Alphaproteobacteria > Allostella)
Derived from the reference map by orthology, which does not show that the pathway is active here.
Class: Pathway map

Pentose phosphate pathway, non-oxidative phase, fructose-6P => ribose-5P (module M00007, complete in this genome)
(1) D-Fructose 6-phosphate + D-Glyceraldehyde 3-phosphate <=> D-Erythrose 4-phosphate + D-Xylulose 5-phosphate (R01067, EC 2.2.1.1). Catalysed by transketolase: STHU_49900.
(2) D-Erythrose 4-phosphate + D-Fructose 6-phosphate <=> Sedoheptulose 7-phosphate + D-Glyceraldehyde 3-phosphate. Sedoheptulose 7-phosphate + D-Glyceraldehyde 3-phosphate <=> D-Erythrose 4-phosphate + D-Fructose 6-phosphate (R08575, EC 2.2.1.2). Catalysed by transaldolase: tal (STHU_47880).
(3) Sedoheptulose 7-phosphate + D-Glyceraldehyde 3-phosphate <=> D-Ribose 5-phosphate + D-Xylulose 5-phosphate (R01641, EC 2.2.1.1). Catalysed by transketolase: STHU_49900.
(4) D-Xylulose 5-phosphate <=> D-Ribulose 5-phosphate. D-Ribulose 5-phosphate <=> D-Xylulose 5-phosphate (R01529, EC 5.1.3.1). Catalysed by ribulose-phosphate 3-epimerase: STHU_39780.
(5) D-Ribulose 5-phosphate <=> D-Ribose 5-phosphate. D-Ribose 5-phosphate <=> D-Ribulose 5-phosphate (R01056, EC 5.3.1.6). Catalysed by ribose 5-phosphate isomerase B: STHU_24450.

CAM (Crassulacean acid metabolism), dark (module M00168, complete in this genome)
(1) Phosphoenolpyruvate + CO2 <=> Oxaloacetate. Orthophosphate + Oxaloacetate <=> H2O + Phosphoenolpyruvate + CO2 (R00345, EC 4.1.1.31). Catalysed by phosphoenolpyruvate carboxylase: STHU_18460.
(2) Oxaloacetate <=> (S)-Malate. (S)-Malate + NAD+ <=> Oxaloacetate + NADH + H+ (R00342, EC 1.1.1.37). Catalysed by malate dehydrogenase: mdh (STHU_47990).

CAM (Crassulacean acid metabolism), light (module M00169, complete in this genome)
(1) (S)-Malate <=> Pyruvate + CO2. (S)-Malate + NADP+ <=> Pyruvate + CO2 + NADPH + H+ (R00216, EC 1.1.1.40). Catalysed by malate dehydrogenase (oxaloacetate-decarboxylating)(NADP+): STHU_08810, STHU_54460.
(2) Pyruvate <=> Phosphoenolpyruvate. ATP + Pyruvate + Orthophosphate <=> AMP + Phosphoenolpyruvate + Diphosphate (R00206, EC 2.7.9.1). Catalysed by pyruvate, orthophosphate dikinase: STHU_17020.

Reductive pentose phosphate cycle (Calvin cycle) (module M00165, partly present)
(1) CO2 + D-Ribulose 1,5-bisphosphate <=> 3-Phospho-D-glycerate. Reaction R00024. No gene is listed for this step.
(2) 3-Phospho-D-glycerate <=> 3-Phospho-D-glyceroyl phosphate. ATP + 3-Phospho-D-glycerate <=> ADP + 3-Phospho-D-glyceroyl phosphate (R01512, EC 2.7.2.3). Catalysed by phosphoglycerate kinase: pgk (STHU_48300).
(3) 3-Phospho-D-glyceroyl phosphate <=> D-Glyceraldehyde 3-phosphate. D-Glyceraldehyde 3-phosphate + Orthophosphate + NAD+ <=> 3-Phospho-D-glyceroyl phosphate + NADH + H+ (R01061, EC 1.2.1.12). Catalysed by glyceraldehyde 3-phosphate dehydrogenase (phosphorylating): gapA (STHU_49910).
(4) D-Glyceraldehyde 3-phosphate <=> Glycerone phosphate (R01015, EC 5.3.1.1). Catalysed by triosephosphate isomerase (TIM): tpiA (STHU_26430).
(5) D-Glyceraldehyde 3-phosphate + Glycerone phosphate <=> D-Fructose 1,6-bisphosphate. D-Fructose 1,6-bisphosphate <=> Glycerone phosphate + D-Glyceraldehyde 3-phosphate (R01068, EC 4.1.2.13). Catalysed by fructose-bisphosphate aldolase, class I: STHU_49930.
(6) D-Fructose 1,6-bisphosphate <=> D-Fructose 6-phosphate. D-Fructose 1,6-bisphosphate + H2O <=> D-Fructose 6-phosphate + Orthophosphate (R00762, EC 3.1.3.11). Catalysed by fructose-1,6-bisphosphatase II / sedoheptulose-1,7-bisphosphatase: gplX (STHU_27590).
(7) D-Fructose 6-phosphate + D-Glyceraldehyde 3-phosphate <=> D-Erythrose 4-phosphate + D-Xylulose 5-phosphate. Reaction R01067 (STHU_49900), as in step 1 of module M00007.
(8) D-Erythrose 4-phosphate + Glycerone phosphate <=> Sedoheptulose 1,7-bisphosphate. Sedoheptulose 1,7-bisphosphate <=> Glycerone phosphate + D-Erythrose 4-phosphate (R01829, EC 4.1.2.13). Catalysed by fructose-bisphosphate aldolase, class I: STHU_49930.
(9) From the product of step 7: D-Erythrose 4-phosphate + D-Fructose 6-phosphate <=> Sedoheptulose 7-phosphate + D-Glyceraldehyde 3-phosphate. Reaction R08575 (tal), as in step 2 of module M00007.
(10) From the product of step 8: Sedoheptulose 1,7-bisphosphate <=> Sedoheptulose 7-phosphate. Sedoheptulose 1,7-bisphosphate + H2O <=> Sedoheptulose 7-phosphate + Orthophosphate (R01845, EC 3.1.3.11, 3.1.3.37). Catalysed by fructose-1,6-bisphosphatase II / sedoheptulose-1,7-bisphosphatase: gplX.
(11) Sedoheptulose 7-phosphate + D-Glyceraldehyde 3-phosphate <=> D-Ribose 5-phosphate + D-Xylulose 5-phosphate. Reaction R01641 (STHU_49900), as in step 3 of module M00007.
(12) D-Ribose 5-phosphate <=> D-Ribulose 5-phosphate. Reaction R01056 (STHU_24450), as in step 5 of module M00007.
(13) From the product of step 11: D-Xylulose 5-phosphate <=> D-Ribulose 5-phosphate. Reaction R01529 (STHU_39780), as in step 4 of module M00007.
(14) D-Ribulose 5-phosphate <=> D-Ribulose 1,5-bisphosphate. Reaction R01523. No gene is listed for this step.

Reductive citrate cycle (Arnon-Buchanan cycle) (module M00173, partly present)
(1) Acetyl-CoA <=> Pyruvate. 2 Reduced ferredoxin + Acetyl-CoA + CO2 + 2 H+ <=> 2 Oxidized ferredoxin + Pyruvate + CoA (R01196, EC 1.2.7.11). Catalysed by 2-oxoglutarate/2-oxoacid ferredoxin oxidoreductase subunit alpha: STHU_46670; 2-oxoglutarate/2-oxoacid ferredoxin oxidoreductase subunit beta: STHU_46660.
(2) Pyruvate <=> Phosphoenolpyruvate. Reaction R00206 (STHU_17020), as in step 2 of module M00169.
(3) Phosphoenolpyruvate <=> Oxaloacetate. Reaction R00345 (STHU_18460), as in step 1 of module M00168.
(4) Oxaloacetate <=> (S)-Malate. Reaction R00342 (mdh), as in step 2 of module M00168.
(5) (S)-Malate <=> Fumarate. (S)-Malate <=> Fumarate + H2O (R01082, EC 4.2.1.2). Catalysed by fumarate hydratase, class I: STHU_54760; fumarate hydratase, class II: fumC (STHU_36840).
(6) Fumarate <=> Succinate. Quinone + Succinate <=> Hydroquinone + Fumarate (R02164, EC 1.3.5.1). Catalysed by succinate dehydrogenase flavoprotein subunit: STHU_50240; succinate dehydrogenase iron-sulfur subunit: STHU_50250; succinate dehydrogenase cytochrome b subunit: STHU_50220; succinate dehydrogenase membrane anchor subunit: STHU_50230.
(7) Succinate <=> Succinyl-CoA. ATP + Succinate + CoA <=> ADP + Orthophosphate + Succinyl-CoA (R00405, EC 6.2.1.5). Catalysed by succinyl-CoA synthetase alpha subunit: STHU_47970; succinyl-CoA synthetase beta subunit: sucC (STHU_47980).
(8) Succinyl-CoA <=> 2-Oxoglutarate. 2 Reduced ferredoxin + Succinyl-CoA + CO2 + 2 H+ <=> 2 Oxidized ferredoxin + 2-Oxoglutarate + CoA (R01197, EC 1.2.7.11, 1.2.7.3). Catalysed by 2-oxoglutarate/2-oxoacid ferredoxin oxidoreductase subunit alpha: STHU_46670; 2-oxoglutarate/2-oxoacid ferredoxin oxidoreductase subunit beta: STHU_46660.
(9) 2-Oxoglutarate <=> Isocitrate. Isocitrate + NADP+ <=> 2-Oxoglutarate + CO2 + NADPH + H+ (R00267, EC 1.1.1.42). Catalysed by isocitrate dehydrogenase: STHU_23780.
(10) Isocitrate <=> cis-Aconitate. Isocitrate <=> cis-Aconitate + H2O (R01900, EC 4.2.1.3). Catalysed by aconitate hydratase: STHU_00460.
(11) cis-Aconitate <=> Citrate. Citrate <=> cis-Aconitate + H2O (R01325, EC 4.2.1.3). Catalysed by aconitate hydratase: STHU_00460.
(12) Citrate <=> (3S)-Citryl-CoA. Reaction R01322. No gene is listed for this step.
(13) (3S)-Citryl-CoA <=> Oxaloacetate + Acetyl-CoA. Reaction R00354. No gene is listed for this step.

Pentose phosphate pathway (Pentose phosphate cycle) (module M00004, partly present)
(1) beta-D-Glucose 6-phosphate <=> D-Glucono-1,5-lactone 6-phosphate. Reaction R02736 or R10907. No gene is listed for this step.
(2) D-Glucono-1,5-lactone 6-phosphate <=> 6-Phospho-D-gluconate. Reaction R02035. No gene is listed for this step.
(3) 6-Phospho-D-gluconate <=> D-Ribulose 5-phosphate. 6-Phospho-D-gluconate + NADP+ <=> D-Ribulose 5-phosphate + CO2 + NADPH + H+ (R01528, EC 1.1.1.44). Catalysed by 6-phosphogluconate dehydrogenase: gnd (STHU_19610). Alternatively: 6-Phospho-D-gluconate + NAD+ <=> D-Ribulose 5-phosphate + CO2 + NADH + H+ (R10221, EC 1.1.1.343). Catalysed by 6-phosphogluconate dehydrogenase: gnd.
(4) D-Ribulose 5-phosphate <=> D-Xylulose 5-phosphate. Reaction R01529 (STHU_39780), as in step 4 of module M00007.
(5) From the product of step 3: D-Ribulose 5-phosphate <=> D-Ribose 5-phosphate. Reaction R01056 (STHU_24450), as in step 5 of module M00007.
(6) D-Ribose 5-phosphate + D-Xylulose 5-phosphate <=> Sedoheptulose 7-phosphate + D-Glyceraldehyde 3-phosphate. Reaction R01641 (STHU_49900), as in step 3 of module M00007.
(7) Sedoheptulose 7-phosphate + D-Glyceraldehyde 3-phosphate <=> D-Erythrose 4-phosphate + D-Fructose 6-phosphate. Reaction R08575 (tal), as in step 2 of module M00007.
(8) D-Erythrose 4-phosphate + D-Xylulose 5-phosphate <=> D-Fructose 6-phosphate + D-Glyceraldehyde 3-phosphate. Reaction R01067 (STHU_49900), as in step 1 of module M00007.
(9) D-Fructose 6-phosphate <=> alpha-D-Glucose 6-phosphate. alpha-D-Glucose 6-phosphate <=> D-Fructose 6-phosphate (R13199, EC 5.3.1.9). Catalysed by glucose-6-phosphate isomerase: pgi (STHU_52720).
(10) alpha-D-Glucose 6-phosphate <=> beta-D-Glucose 6-phosphate (R02739, EC 5.3.1.9). Catalysed by glucose-6-phosphate isomerase: pgi.

Ethylmalonyl pathway (module M00373, partly present)
(1) Acetyl-CoA <=> Acetoacetyl-CoA. 2 Acetyl-CoA <=> CoA + Acetoacetyl-CoA (R00238, EC 2.3.1.16, 2.3.1.9). Catalysed by acetyl-CoA C-acetyltransferase: STHU_17080, STHU_19360, STHU_31860, STHU_43830, STHU_49230.
(2) Acetoacetyl-CoA <=> (R)-3-Hydroxybutanoyl-CoA. (R)-3-Hydroxybutanoyl-CoA + NADP+ <=> Acetoacetyl-CoA + NADPH + H+ (R01977, EC 1.1.1.36). Catalysed by acetoacetyl-CoA reductase: STHU_49240.
(3) (R)-3-Hydroxybutanoyl-CoA <=> Crotonoyl-CoA. (R)-3-Hydroxybutanoyl-CoA <=> Crotonoyl-CoA + H2O (R03027, EC 4.2.1.55). Catalysed by 3-hydroxybutyryl-CoA dehydratase: phaJ (STHU_52650).
(4) Crotonoyl-CoA <=> (2S)-Ethylmalonyl-CoA. Reaction R09291. No gene is listed for this step.
(5) (2S)-Ethylmalonyl-CoA <=> (2R)-Ethylmalonyl-CoA (R09979, EC 5.1.99.1). Catalysed by methylmalonyl-CoA/ethylmalonyl-CoA epimerase: STHU_26900.
(6) (2R)-Ethylmalonyl-CoA <=> (2S)-Methylsuccinyl-CoA. Reaction R09292. No gene is listed for this step.
(7) (2S)-Methylsuccinyl-CoA <=> 2-Methylfumaryl-CoA. (2S)-Methylsuccinyl-CoA + Electron-transferring flavoprotein <=> 2-Methylfumaryl-CoA + Reduced electron-transferring flavoprotein (R09293, EC 1.3.8.12). Catalysed by (2S)-methylsuccinyl-CoA dehydrogenase: STHU_50800.
(8) 2-Methylfumaryl-CoA <=> L-erythro-3-Methylmalyl-CoA. Reaction R05076. No gene is listed for this step.
(9) L-erythro-3-Methylmalyl-CoA <=> Propanoyl-CoA + Glyoxylate. Reaction R00934. No gene is listed for this step.
(10) Glyoxylate <=> L-Malyl-CoA. Reaction R00473. No gene is listed for this step.
(11) L-Malyl-CoA <=> (S)-Malate. Reaction R10612. No gene is listed for this step.
(12) From the product of step 9: Propanoyl-CoA <=> (S)-Methylmalonyl-CoA. ATP + Propanoyl-CoA + HCO3- <=> ADP + Orthophosphate + (S)-Methylmalonyl-CoA (R01859, EC 6.4.1.3). Catalysed by propionyl-CoA carboxylase alpha subunit: pccA (STHU_08780); propionyl-CoA carboxylase beta subunit: STHU_08760.
(13) (S)-Methylmalonyl-CoA <=> (R)-Methylmalonyl-CoA. (R)-Methylmalonyl-CoA <=> (S)-Methylmalonyl-CoA (R02765, EC 5.1.99.1). Catalysed by methylmalonyl-CoA/ethylmalonyl-CoA epimerase: STHU_26900.
(14) (R)-Methylmalonyl-CoA <=> Succinyl-CoA (R00833, EC 5.4.99.2). Catalysed by methylmalonyl-CoA mutase: STHU_42010.

Formaldehyde assimilation, serine pathway (module M00346, partly present)
(1) Glycine <=> L-Serine. 5,10-Methylenetetrahydrofolate + Glycine + H2O <=> Tetrahydrofolate + L-Serine (R00945, EC 2.1.2.1). Catalysed by glycine hydroxymethyltransferase: glyA (STHU_24460).
(2) L-Serine <=> Hydroxypyruvate. L-Serine + Glyoxylate <=> Hydroxypyruvate + Glycine (R00588, EC 2.6.1.45). Catalysed by alanine-glyoxylate transaminase / serine-glyoxylate transaminase / serine-pyruvate transaminase: STHU_31450, STHU_38780.
(3) Hydroxypyruvate <=> D-Glycerate. D-Glycerate + NAD+ <=> Hydroxypyruvate + NADH + H+ (R01388, EC 1.1.1.26, 1.1.1.81). Catalysed by glyoxylate reductase: STHU_44720; glyoxylate/hydroxypyruvate reductase: STHU_46170, STHU_51080.
(4) D-Glycerate <=> 2-Phospho-D-glycerate. D-Glycerate + ATP <=> 2-Phospho-D-glycerate + ADP (R08572, EC 2.7.1.165). Catalysed by glycerate 2-kinase: STHU_26530; glycerate 2-kinase: STHU_07590.
(5) 2-Phospho-D-glycerate <=> Phosphoenolpyruvate. 2-Phospho-D-glycerate <=> Phosphoenolpyruvate + H2O (R00658, EC 4.2.1.11). Catalysed by enolase 1/2/3: eno_1 (STHU_03830), eno_2 (STHU_25730).
(6) Phosphoenolpyruvate <=> Oxaloacetate. Reaction R00345 (STHU_18460), as in step 1 of module M00168.
(7) Oxaloacetate <=> (S)-Malate. Reaction R00342 (mdh), as in step 2 of module M00168.
(8) (S)-Malate <=> L-Malyl-CoA. Reaction R01256. No gene is listed for this step.
(9) L-Malyl-CoA <=> Glyoxylate. Reaction R00473. No gene is listed for this step.
(10) Glyoxylate <=> Glycine. Reaction R00588 (STHU_31450, STHU_38780), as in step 2 of module M00346.

Phenylacetate degradation, phenylaxetate => acetyl-CoA/succinyl-CoA (module M00878, partly present)
(1) Phenylacetic acid <=> Phenylacetyl-CoA. ATP + Phenylacetic acid + CoA <=> AMP + Diphosphate + Phenylacetyl-CoA (R02539, EC 6.2.1.30). Catalysed by phenylacetate-CoA ligase: STHU_36200, STHU_54870.
(2) Phenylacetyl-CoA <=> 2-(1,2-Epoxy-1,2-dihydrophenyl)acetyl-CoA. Reaction R09838. No gene is listed for this step.
(3) 2-(1,2-Epoxy-1,2-dihydrophenyl)acetyl-CoA <=> 2-Oxepin-2(3H)-ylideneacetyl-CoA (R09837, EC 5.3.3.18). Catalysed by 2-(1,2-epoxy-1,2-dihydrophenyl)acetyl-CoA isomerase: STHU_16670.
(4) 2-Oxepin-2(3H)-ylideneacetyl-CoA <=> 3-Oxo-5,6-dehydrosuberyl-CoA semialdehyde. Reaction R09836. No gene is listed for this step.
(5) 3-Oxo-5,6-dehydrosuberyl-CoA semialdehyde <=> 3-Oxo-5,6-dehydrosuberyl-CoA. Reaction R09820. No gene is listed for this step.
(6) 3-Oxo-5,6-dehydrosuberyl-CoA <=> 5-Carboxy-2-pentenoyl-CoA. 3-Oxo-5,6-dehydrosuberyl-CoA + CoA <=> 5-Carboxy-2-pentenoyl-CoA + Acetyl-CoA (R09839, EC 2.3.1.223). Catalysed by 2-(1,2-epoxy-1,2-dihydrophenyl)acetyl-CoA isomerase: STHU_16670.
(7) 5-Carboxy-2-pentenoyl-CoA <=> (3S)-3-Hydroxyadipyl-CoA. 5-Carboxy-2-pentenoyl-CoA + H2O <=> (3S)-3-Hydroxyadipyl-CoA (R06942, EC 4.2.1.17). Catalysed by enoyl-CoA hydratase: STHU_55550.
(8) (3S)-3-Hydroxyadipyl-CoA <=> 3-Oxoadipyl-CoA. (3S)-3-Hydroxyadipyl-CoA + NAD+ <=> 3-Oxoadipyl-CoA + NADH + H+ (R06941, EC 1.1.1.157). Catalysed by 3-hydroxybutyryl-CoA dehydrogenase: STHU_10930, STHU_39680, STHU_48970, STHU_55290.
(9) 3-Oxoadipyl-CoA <=> Succinyl-CoA. Succinyl-CoA + Acetyl-CoA <=> CoA + 3-Oxoadipyl-CoA (R00829, EC 2.3.1.16, 2.3.1.174). Catalysed by acetyl-CoA acyltransferase: STHU_19360; 3-oxoadipyl-CoA thiolase: STHU_25530.

Methylcitrate cycle (module M00982, partly present)
(1) Oxaloacetate + Propanoyl-CoA <=> 2-Methylcitrate. Reaction R00931. No gene is listed for this step.
(2) 2-Methylcitrate <=> 2-Methyl-trans-aconitate. Reaction R11263. No gene is listed for this step.
(3) 2-Methyl-trans-aconitate <=> (Z)-But-2-ene-1,2,3-tricarboxylate. Reaction R11264. No gene is listed for this step.
- Alternative to steps 2-3: 2-Methylcitrate <=> (Z)-But-2-ene-1,2,3-tricarboxylate. 2-Methylcitrate <=> (Z)-But-2-ene-1,2,3-tricarboxylate + H2O (R04424, EC 4.2.1.79). Catalysed by 2-methylcitrate dehydratase: prpD_1 (STHU_29270).
(4) (Z)-But-2-ene-1,2,3-tricarboxylate <=> (2S,3R)-3-Hydroxybutane-1,2,3-tricarboxylate. (2S,3R)-3-Hydroxybutane-1,2,3-tricarboxylate <=> (Z)-But-2-ene-1,2,3-tricarboxylate + H2O (R04425, EC 4.2.1.99). Catalysed by aconitate hydratase A / 2-methylisocitrate dehydratase: STHU_00460.
(5) (2S,3R)-3-Hydroxybutane-1,2,3-tricarboxylate <=> Succinate. (2S,3R)-3-Hydroxybutane-1,2,3-tricarboxylate <=> Pyruvate + Succinate (R00409, EC 4.1.3.30). Catalysed by methylisocitrate lyase: prpB (STHU_37720).
(6) Succinate <=> Fumarate. Reaction R02164 (STHU_50240, STHU_50250, STHU_50220, STHU_50230), as in step 6 of module M00173.
(7) Fumarate <=> (S)-Malate. Reaction R01082 (STHU_54760, fumC), as in step 5 of module M00173.
(8) (S)-Malate <=> Oxaloacetate. Reaction R00342 (mdh), as in step 2 of module M00168.

Assimilatory sulfate reduction, sulfate => H2S (module M00176, partly present)
(1) Sulfate <=> Adenylyl sulfate. ATP + Sulfate <=> Diphosphate + Adenylyl sulfate (R00529, EC 2.7.7.4). Catalysed by bifunctional enzyme CysN/CysC: STHU_30310; sulfate adenylyltransferase subunit 2: cysD_1 (STHU_30300).
(2) Adenylyl sulfate <=> 3'-Phosphoadenylyl sulfate. ATP + Adenylyl sulfate <=> ADP + 3'-Phosphoadenylyl sulfate (R00509, EC 2.7.1.25). Catalysed by bifunctional enzyme CysN/CysC: STHU_30310.
(3) 3'-Phosphoadenylyl sulfate <=> Sulfite. Reaction R02021. No gene is listed for this step.
(4) Sulfite <=> Hydrogen sulfide. Hydrogen sulfide + 3 NADP+ + 3 H2O <=> Sulfite + 3 NADPH + 3 H+ (R00858, EC 1.8.1.2). Catalysed by sulfite reductase (NADPH) flavoprotein alpha-component: STHU_50680; sulfite reductase (NADPH) hemoprotein beta-component: STHU_32780.

Ectoine degradation, ectoine => aspartate (module M00919, partly present)
(1) Ectoine <=> N(alpha)-Acetyl-L-2,4-diaminobutyrate. Ectoine + H2O <=> N(alpha)-Acetyl-L-2,4-diaminobutyrate (R09800, EC 3.5.4.44). Catalysed by ectoine hydrolase: STHU_07270.
(2) N(alpha)-Acetyl-L-2,4-diaminobutyrate <=> L-2,4-Diaminobutanoate. Reaction R09801. No gene is listed for this step.
(3) L-2,4-Diaminobutanoate <=> L-Aspartate 4-semialdehyde. L-Glutamate + L-Aspartate 4-semialdehyde <=> 2-Oxoglutarate + L-2,4-Diaminobutanoate (R06977, EC 2.6.1.76). Catalysed by L-2,4-diaminobutyrate transaminase: bioA (STHU_07310).
(4) L-Aspartate 4-semialdehyde <=> L-Aspartate. Reaction R09805. No gene is listed for this step.

Dimethylsulfoniopropionate (DMSP) degradation, demethylation pathway, DMSP => methanethiol (module M00990, partly present)
(1) S,S-Dimethyl-beta-propiothetin <=> 3-(Methylthio)propanoate. Reaction R10333. No gene is listed for this step.
(2) 3-(Methylthio)propanoate <=> 3-(Methylthio)propanoyl-CoA. ATP + 3-(Methylthio)propanoate + CoA <=> AMP + Diphosphate + 3-(Methylthio)propanoyl-CoA (R10820, EC 6.2.1.44). Catalysed by 3-(methylthio)propionyl---CoA ligase: STHU_19510, STHU_50170.
(3) 3-(Methylthio)propanoyl-CoA <=> 3-(Methylthio)acryloyl-CoA. 3-(Methylthio)propanoyl-CoA + Acceptor <=> 3-(Methylthio)acryloyl-CoA + Reduced acceptor (R11130, EC 1.3.99.41). Catalysed by 3-(methylsulfanyl)propanoyl-CoA dehydrogenase: STHU_06570.
(4) 3-(Methylthio)acryloyl-CoA <=> Methanethiol + Acetaldehyde. Reaction R10936. No gene is listed for this step.

Further reactions
- Acetyl-CoA <=> Malonyl-CoA. ATP + Acetyl-CoA + HCO3- <=> ADP + Orthophosphate + Malonyl-CoA (R00742, EC 6.4.1.2). Catalysed by acetyl-CoA carboxylase, biotin carboxylase subunit: STHU_16810; acetyl-CoA carboxylase carboxyl transferase subunit alpha: accA (STHU_51210); acetyl-CoA carboxylase carboxyl transferase subunit beta: accD (STHU_00520); acetyl-CoA carboxylase biotin carboxyl carrier protein: STHU_16800.
- 3-Hydroxypropionyl-CoA <=> Propenoyl-CoA. 3-Hydroxypropionyl-CoA <=> Propenoyl-CoA + H2O (R03045, EC 4.2.1.17). Catalysed by enoyl-CoA hydratase: STHU_55550.
- 2-Methylfumaryl-CoA <=> 3-Methylfumaryl-CoA (R09283, EC 5.4.1.3). Catalysed by 2-methylfumaryl-CoA isomerase: mct (STHU_30030).
- Crotonoyl-CoA <=> (S)-3-Hydroxybutanoyl-CoA. (S)-3-Hydroxybutanoyl-CoA <=> Crotonoyl-CoA + H2O (R03026, EC 4.2.1.17). Catalysed by enoyl-CoA hydratase: STHU_55550.
- (S)-3-Hydroxybutanoyl-CoA <=> Acetoacetyl-CoA. (S)-3-Hydroxybutanoyl-CoA + NAD+ <=> Acetoacetyl-CoA + NADH + H+ (R01975, EC 1.1.1.35). Catalysed by 3-hydroxyacyl-CoA dehydrogenase: STHU_06290, STHU_19370.
- Catechol <=> 2-Hydroxymuconate semialdehyde. Catechol + Oxygen <=> 2-Hydroxymuconate semialdehyde (R00816, EC 1.13.11.2). Catalysed by catechol 2,3-dioxygenase: STHU_43530.
- 2-Hydroxymuconate <=> gamma-Oxalocrotonate (R03966, EC 5.3.2.6). Catalysed by 4-oxalocrotonate tautomerase: STHU_22830, STHU_41250.
- 2-Hydroxy-2,4-pentadienoate <=> 4-Hydroxy-2-oxopentanoate. 2-Hydroxy-2,4-pentadienoate + H2O <=> 4-Hydroxy-2-oxopentanoate (R02601, EC 4.2.1.80). Catalysed by 2-keto-4-pentenoate hydratase: STHU_31120, STHU_42040.
- 4-Methylcatechol <=> 2-Hydroxy-5-methyl-cis,cis-muconic semialdehyde. 4-Methylcatechol + Oxygen <=> 2-Hydroxy-5-methyl-cis,cis-muconic semialdehyde (R05295, EC 1.13.11.2). Catalysed by catechol 2,3-dioxygenase: STHU_43530.
- 2-Hydroxy-5-methyl-cis,cis-muconate <=> 2-Oxo-5-methyl-cis-muconate (R05389, EC 5.3.2.6). Catalysed by 4-oxalocrotonate tautomerase: STHU_22830, STHU_41250.
- Oxaloacetate + Acetyl-CoA <=> Citrate. Citrate + CoA <=> Acetyl-CoA + H2O + Oxaloacetate (R00351, EC 2.3.3.1). Catalysed by citrate synthase: STHU_09900, STHU_09910, gltA (STHU_26570).
- Isocitrate <=> Oxalosuccinate. Isocitrate + NADP+ <=> Oxalosuccinate + NADPH + H+ (R01899, EC 1.1.1.42). Catalysed by isocitrate dehydrogenase: STHU_23780.
- Oxalosuccinate <=> 2-Oxoglutarate. Oxalosuccinate <=> 2-Oxoglutarate + CO2 (R00268, EC 1.1.1.42). Catalysed by isocitrate dehydrogenase: STHU_23780.
- 2-Oxoglutarate <=> L-Glutamate. L-Glutamate + NADP+ + H2O <=> 2-Oxoglutarate + Ammonia + NADPH + H+ (R00248, EC 1.4.1.13). Catalysed by glutamate synthase (NADPH) large chain: STHU_00820; glutamate synthase (NADPH) small chain: STHU_00810.
- 5-Oxopentanoate <=> Glutarate. 5-Oxopentanoate + NAD+ + H2O <=> Glutarate + NADH + H+ (R02401, EC 1.2.1.20). Catalysed by succinate-semialdehyde dehydrogenase / glutarate-semialdehyde dehydrogenase: STHU_12840, gabD (STHU_17410), STHU_40340.
- Glutaryl-CoA <=> Crotonoyl-CoA. Glutaryl-CoA + Electron-transferring flavoprotein <=> Crotonoyl-CoA + Reduced electron-transferring flavoprotein + CO2 (R02488, EC 1.3.8.6). Catalysed by glutaryl-CoA dehydrogenase: STHU_24370.
- Delta1-Piperideine-2-carboxylate <=> L-Pipecolate. L-Pipecolate + NADP+ <=> Delta1-Piperideine-2-carboxylate + NADPH + H+ (R02203, EC 1.5.1.21). Catalysed by delta1-piperideine-2-carboxylate reductase: STHU_40240.
- L-2-Aminoadipate 6-semialdehyde <=> L-2-Aminoadipate (R13037). Catalysed by L-aminoadipate-semialdehyde dehydrogenase: STHU_37460.
- trans-Cinnamate <=> cis-3-(3-Carboxyethenyl)-3,5-cyclohexadiene-1,2-diol. trans-Cinnamate + Oxygen + NADH + H+ <=> cis-3-(3-Carboxyethenyl)-3,5-cyclohexadiene-1,2-diol + NAD+ (R06783, EC 1.14.12.19). Catalysed by 3-phenylpropionate/trans-cinnamate dioxygenase ferredoxin reductase component: STHU_47130.
- Acetate <=> Acetyl-CoA. ATP + Acetate + CoA <=> AMP + Diphosphate + Acetyl-CoA (R00235, EC 6.2.1.1). Catalysed by acetyl-CoA synthetase: STHU_07930, acs (STHU_36370), acsA (STHU_50740).
- Formate + Tetrahydrofolate <=> 10-Formyltetrahydrofolate. Tetrahydrofolate + Formate + ATP <=> ADP + Orthophosphate + 10-Formyltetrahydrofolate (R00943, EC 6.3.4.3). Catalysed by formate--tetrahydrofolate ligase: fhs (STHU_08980).
- 10-Formyltetrahydrofolate <=> 5,10-Methenyltetrahydrofolate. 5,10-Methenyltetrahydrofolate + H2O <=> 10-Formyltetrahydrofolate + H+ (R01655, EC 3.5.4.9). Catalysed by methylenetetrahydrofolate dehydrogenase (NADP+) / methenyltetrahydrofolate cyclohydrolase: folD (STHU_41820).
- 5,10-Methenyltetrahydrofolate <=> 5,10-Methylenetetrahydrofolate. 5,10-Methylenetetrahydrofolate + NADP+ <=> 5,10-Methenyltetrahydrofolate + NADPH (R01220, EC 1.5.1.5). Catalysed by methylenetetrahydrofolate dehydrogenase (NADP+) / methenyltetrahydrofolate cyclohydrolase: folD.
- 5,10-Methylenetetrahydrofolate <=> 5-Methyltetrahydrofolate. 5-Methyltetrahydrofolate + NAD+ <=> 5,10-Methylenetetrahydrofolate + NADH + H+ (R07168, EC 1.5.1.54). Catalysed by methylenetetrahydrofolate reductase (NADH): STHU_42430.
- Benzylsuccinate <=> Benzylsuccinyl-CoA. Benzylsuccinate + Succinyl-CoA <=> Benzylsuccinyl-CoA + Succinate (R05588, EC 2.8.3.15). Catalysed by benzylsuccinate CoA-transferase BbsF subunit: STHU_16110.
- Naphthalene <=> cis-1,2-Dihydronaphthalene-1,2-diol. Naphthalene + Oxygen + NADH + H+ <=> cis-1,2-Dihydronaphthalene-1,2-diol + NAD+ (R02968, EC 1.14.12.12). Catalysed by naphthalene 1,2-dioxygenase ferredoxin component: STHU_47060.
- Nicotinate <=> 6-Hydroxynicotinate. Nicotinate + H2O + 2 Ferricytochrome <=> 6-Hydroxynicotinate + 2 Ferrocytochrome + 2 H+ (R09473, EC 1.17.2.1). Catalysed by nicotinate dehydrogenase subunit A: STHU_16280; nicotinate dehydrogenase subunit B: STHU_16290.
- Maleamate <=> Maleic acid. Maleic acid + Ammonia <=> Maleamate + H2O (R03540, EC 3.5.1.107). Catalysed by maleamate amidohydrolase: STHU_25060, STHU_55380.
- (2R)-O-Phospho-3-sulfolactate <=> (2R)-3-Sulfolactate. (2R)-O-Phospho-3-sulfolactate + H2O <=> (2R)-3-Sulfolactate + Orthophosphate (R05789, EC 3.1.3.71). Catalysed by 2-phosphosulfolactate phosphatase: comB (STHU_07800).
- (2R)-3-Sulfolactate <=> 3-Sulfopyruvate. (2R)-3-Sulfolactate + NAD+ <=> 3-Sulfopyruvate + NADH + H+ (R07136, EC 1.1.1.37). Catalysed by malate dehydrogenase: mdh.
- L-Aspartate <=> 4-Phospho-L-aspartate. ATP + L-Aspartate <=> ADP + 4-Phospho-L-aspartate (R00480, EC 2.7.2.4). Catalysed by aspartate kinase: STHU_13380.
- 4-Phospho-L-aspartate <=> L-Aspartate 4-semialdehyde. L-Aspartate 4-semialdehyde + Orthophosphate + NADP+ <=> 4-Phospho-L-aspartate + NADPH + H+ (R02291, EC 1.2.1.11). Catalysed by aspartate-semialdehyde dehydrogenase: asd_1 (STHU_00860), asd_2 (STHU_43650).
- Cyclohexane-1-carboxylate <=> Cyclohexane-1-carbonyl-CoA. Cyclohexane-1-carboxylate + CoA + ATP <=> Cyclohexane-1-carbonyl-CoA + AMP + Diphosphate (R05620, EC 6.2.1.-). Catalysed by cyclohexanecarboxylate-CoA ligase: STHU_36350.
- 2-Hydroxycyclohexane-1-carbonyl-CoA <=> 2-Oxocyclohexane-1-carbonyl-CoA. 2-Hydroxycyclohexane-1-carbonyl-CoA + NAD+ <=> 2-Oxocyclohexane-1-carbonyl-CoA + NADH + H+ (R05582, EC 1.1.1.-). Catalysed by 2-hydroxycyclohexanecarboxyl-CoA dehydrogenase: STHU_36270.
- 3-Oxopropanoate <=> Acetyl-CoA. 3-Oxopropanoate + CoA + NAD+ <=> Acetyl-CoA + CO2 + NADH + H+ (R00705, EC 1.2.1.18, 1.2.1.27). Catalysed by malonate-semialdehyde dehydrogenase (acetylating) / methylmalonate-semialdehyde dehydrogenase: mmsA-1 (STHU_36620).
- 3-Oxopropanoate <=> Acetyl-CoA. 3-Oxopropanoate + CoA + NADP+ <=> Acetyl-CoA + CO2 + NADPH + H+ (R00706, EC 1.2.1.18). Catalysed by malonate-semialdehyde dehydrogenase (acetylating) / methylmalonate-semialdehyde dehydrogenase: mmsA-1.
- D-Fructose 6-phosphate <=> D-Fructose 1,6-bisphosphate. ATP + D-Fructose 6-phosphate <=> ADP + D-Fructose 1,6-bisphosphate (R00756, EC 2.7.1.11). Catalysed by ATP-dependent phosphofructokinase / diphosphate-dependent phosphofructokinase: pfkA (STHU_39600).
- 2-Oxo-2,3-dihydrofuran-5-acetate <=> 3-Oxoadipate. 2-Oxo-2,3-dihydrofuran-5-acetate + H2O <=> 3-Oxoadipate (R02991, EC 3.1.1.24). Catalysed by 3-oxoadipate enol-lactonase: pcaD (STHU_28930).
- Thiosulfate <=> Sulfate. Thiosulfate + 5 H2O + 8 Ferricytochrome c <=> 2 Sulfate + 8 Ferrocytochrome c + 10 H+ (R10151). Catalysed by L-cysteine S-thiosulfotransferase: STHU_32990; L-cysteine S-thiosulfotransferase: soxX (STHU_33020); sulfur-oxidizing protein SoxY: STHU_33010; sulfur-oxidizing protein SoxZ: STHU_33000.
- Salicylate <=> 2,5-Dihydroxybenzoate. Salicylate + NADH + Oxygen + H+ <=> 2,5-Dihydroxybenzoate + NAD+ + H2O (R07709, EC 1.14.13.172). Catalysed by naphthalene 1,2-dioxygenase ferredoxin component: STHU_47060.
- Salicylate <=> 2,5-Dihydroxybenzoate. Salicylate + NADPH + Oxygen + H+ <=> 2,5-Dihydroxybenzoate + NADP+ + H2O (R07710, EC 1.14.13.172). Catalysed by naphthalene 1,2-dioxygenase ferredoxin component: STHU_47060.
- Hydrogen sulfide <=> Sulfur. Hydrogen sulfide + 2 Ferricytochrome c <=> Sulfur + 2 Ferrocytochrome c + 2 H+ (R09499, EC 1.8.2.3). Catalysed by sulfide dehydrogenase [flavocytochrome c] flavoprotein chain: STHU_33030; cytochrome subunit of sulfide dehydrogenase: STHU_33040.
- Acetaldehyde <=> Acetate. Acetaldehyde + NAD+ + H2O <=> Acetate + NADH + H+ (R00710, EC 1.2.1.3). Catalysed by aldehyde dehydrogenase (NAD+): STHU_10400, STHU_24200, STHU_38540.
- Acetate <=> Acetyl-CoA. ATP + Acetate + CoA <=> ADP + Acetyl-CoA + Orthophosphate (R00229, EC 6.2.1.13). Catalysed by acetate---CoA ligase (ADP-forming): pauA (STHU_07900), STHU_28680, STHU_28890.
- Glycolate <=> Glyoxylate. Glycolate + NADP+ <=> Glyoxylate + NADPH + H+ (R00465, EC 1.1.1.79). Catalysed by glyoxylate/hydroxypyruvate reductase: STHU_46170, STHU_51080.
- Glycolate <=> Glyoxylate. Glycolate + Oxygen <=> Glyoxylate + Hydrogen peroxide (R00475, EC 1.1.3.15). Catalysed by glycolate dehydrogenase FAD-linked subunit: STHU_39880; glycolate dehydrogenase FAD-binding subunit: STHU_39870; glycolate dehydrogenase iron-sulfur subunit: STHU_39860.
- Glycolate <=> Glyoxylate. Glycolate + Acceptor <=> Glyoxylate + Reduced acceptor (R00476, EC 1.1.99.14). Catalysed by glycolate dehydrogenase FAD-linked subunit: STHU_39880; glycolate dehydrogenase FAD-binding subunit: STHU_39870; glycolate dehydrogenase iron-sulfur subunit: STHU_39860.
- Glycolate <=> Glyoxylate. Glycolate + NAD+ <=> Glyoxylate + NADH + H+ (R00717, EC 1.1.1.26). Catalysed by glyoxylate reductase: STHU_44720.
- (S)-Malate <=> Glyoxylate. (S)-Malate + CoA <=> Acetyl-CoA + H2O + Glyoxylate (R00472, EC 2.3.3.9). Catalysed by malate synthase: STHU_36820.
- Pyruvate <=> Phosphoenolpyruvate. ATP + Pyruvate <=> ADP + Phosphoenolpyruvate (R00200, EC 2.7.1.40). Catalysed by pyruvate kinase: STHU_07600.
- Phosphoenolpyruvate <=> 3-Phosphonopyruvate (R00661, EC 5.4.2.9). Catalysed by phosphoenolpyruvate phosphomutase: pepM (STHU_42930).
- Phosphonoacetaldehyde <=> Phosphonoacetate. Phosphonoacetaldehyde + NAD+ + H2O <=> Phosphonoacetate + NADH + H+ (R04251, EC 1.2.1.-). Catalysed by phosphonoacetaldehyde dehydrogenase: STHU_12450.
- Phosphonoacetate <=> Acetate. Phosphonoacetate + H2O <=> Acetate + Orthophosphate (R00318, EC 3.11.1.2). Catalysed by phosphonoacetate hydrolase: STHU_12460.
- Pyruvate <=> Acetyl-CoA. Pyruvate + CoA + NAD+ <=> Acetyl-CoA + CO2 + NADH + H+ (R00209, EC 1.2.1.104). Catalysed by pyruvate dehydrogenase E1 component subunit alpha: pdhA (STHU_25750); pyruvate dehydrogenase E1 component subunit beta: pdhB (STHU_25760); pyruvate dehydrogenase E1 component: STHU_27190; dihydrolipoyl dehydrogenase: STHU_18190, STHU_25780, STHU_47940; pyruvate dehydrogenase E2 component (dihydrolipoyllysine-residue acetyltransferase): STHU_25770.
- Pyruvate + Succinate semialdehyde <=> 2,4-Dihydroxyhept-2-enedioate. Succinate semialdehyde + Pyruvate <=> 2,4-Dihydroxyhept-2-enedioate (R01647, EC 4.1.2.52). Catalysed by 4-hydroxy-2-oxoheptanedioate aldolase: hpcH (STHU_31200).
- Succinate semialdehyde <=> Succinate. Succinate semialdehyde + NAD+ + H2O <=> Succinate + NADH + H+ (R00713, EC 1.2.1.16). Catalysed by succinate-semialdehyde dehydrogenase / glutarate-semialdehyde dehydrogenase: STHU_12840, gabD, STHU_40340.
- Succinate semialdehyde <=> Succinate. Succinate semialdehyde + NADP+ + H2O <=> Succinate + NADPH + H+ (R00714, EC 1.2.1.16, 1.2.1.79). Catalysed by succinate-semialdehyde dehydrogenase / glutarate-semialdehyde dehydrogenase: STHU_12840, gabD, STHU_40340.
- (S)-3-Hydroxybutanoyl-CoA <=> Acetoacetyl-CoA. (S)-3-Hydroxybutanoyl-CoA + NADP+ <=> Acetoacetyl-CoA + NADPH + H+ (R01976, EC 1.1.1.157). Catalysed by 3-hydroxybutyryl-CoA dehydrogenase: STHU_10930, STHU_39680, STHU_48970, STHU_55290.
- L-Glutamate <=> L-Glutamine. 2 L-Glutamate + NADP+ <=> L-Glutamine + 2-Oxoglutarate + NADPH + H+ (R00114, EC 1.4.1.13). Catalysed by glutamate synthase (NADPH) large chain: STHU_00820; glutamate synthase (NADPH) small chain: STHU_00810.
- L-Glutamate <=> 2-Oxoglutarate. L-Glutamate + NAD+ + H2O <=> 2-Oxoglutarate + Ammonia + NADH + H+ (R00243, EC 1.4.1.2). Catalysed by glutamate dehydrogenase: STHU_52540.
- 2-Oxoglutarate <=> Succinyl-CoA. 2-Oxoglutarate + CoA + NAD+ <=> Succinyl-CoA + CO2 + NADH + H+ (R08549, EC 1.2.1.105). Catalysed by 2-oxoglutarate dehydrogenase E1 component: sucA (STHU_47960); dihydrolipoyl dehydrogenase: STHU_18190, STHU_25780, STHU_47940; 2-oxoglutarate dehydrogenase E2 component (dihydrolipoamide succinyltransferase): sucB (STHU_47950).
- 4-Aminobutanoate <=> Succinate semialdehyde. 4-Aminobutanoate + Pyruvate <=> Succinate semialdehyde + L-Alanine (R10178, EC 2.6.1.96). Catalysed by 4-aminobutyrate---pyruvate transaminase: STHU_04430, STHU_26150, STHU_28620, STHU_38920.
- L-Glutamate <=> L-Glutamyl-tRNA(Glu). tRNA(Glu) + L-Glutamate + ATP <=> L-Glutamyl-tRNA(Glu) + Diphosphate + AMP (R05578, EC 6.1.1.17). Catalysed by glutamyl-tRNA synthetase: gltX1 (STHU_17590), gltX2 (STHU_26560).
- L-Glutamyl-tRNA(Glu) <=> (S)-4-Amino-5-oxopentanoate. L-Glutamyl-tRNA(Glu) + NADPH + H+ <=> (S)-4-Amino-5-oxopentanoate + tRNA(Glu) + NADP+ (R04109, EC 1.2.1.70). Catalysed by glutamyl-tRNA reductase: hemA (STHU_13440).
- (S)-4-Amino-5-oxopentanoate <=> 5-Aminolevulinate. 5-Aminolevulinate <=> (S)-4-Amino-5-oxopentanoate (R02272, EC 5.4.3.8). Catalysed by glutamate-1-semialdehyde 2,1-aminomutase: STHU_01950, atrB_1 (STHU_04850), hemL (STHU_13270), STHU_22360, STHU_33560, STHU_39080, atrB_2 (STHU_47300).
- 5-Aminolevulinate <=> Porphobilinogen. 2 5-Aminolevulinate <=> Porphobilinogen + 2 H2O (R00036, EC 4.2.1.24). Catalysed by porphobilinogen synthase: STHU_24270.
- Porphobilinogen <=> Hydroxymethylbilane. 4 Porphobilinogen + H2O <=> Hydroxymethylbilane + 4 Ammonia (R00084, EC 2.5.1.61). Catalysed by hydroxymethylbilane synthase: hemC (STHU_52340).
- Uroporphyrinogen III <=> Precorrin 2. 2 S-Adenosyl-L-methionine + Uroporphyrinogen III <=> 2 S-Adenosyl-L-homocysteine + Precorrin 2 (R03194, EC 2.1.1.107). Catalysed by uroporphyrin-III C-methyltransferase / precorrin-2 dehydrogenase / sirohydrochlorin ferrochelatase: STHU_32800.
- Precorrin 2 <=> Sirohydrochlorin. Precorrin 2 + NAD+ <=> Sirohydrochlorin + NADH + H+ (R03947, EC 1.3.1.76). Catalysed by uroporphyrin-III C-methyltransferase / precorrin-2 dehydrogenase / sirohydrochlorin ferrochelatase: STHU_32800.
- 3-Phospho-D-glycerate <=> 3-Phosphonooxypyruvate. 3-Phospho-D-glycerate + NAD+ <=> 3-Phosphonooxypyruvate + NADH + H+ (R01513, EC 1.1.1.95). Catalysed by D-3-phosphoglycerate dehydrogenase / 2-oxoglutarate reductase: STHU_01010, STHU_16020, STHU_16030, pgdH (STHU_21860), STHU_24100, STHU_31100, STHU_34060, STHU_38690.
- D-Fructose 6-phosphate <=> D-Fructose 1,6-bisphosphate. Diphosphate + D-Fructose 6-phosphate <=> Orthophosphate + D-Fructose 1,6-bisphosphate (R00764, EC 2.7.1.90). Catalysed by ATP-dependent phosphofructokinase / diphosphate-dependent phosphofructokinase: pfkA.
- D-Ribose 5-phosphate <=> 5-Phospho-alpha-D-ribose 1-diphosphate. ATP + D-Ribose 5-phosphate <=> AMP + 5-Phospho-alpha-D-ribose 1-diphosphate (R01049, EC 2.7.6.1). Catalysed by ribose-phosphate pyrophosphokinase: prs (STHU_47760).
- D-Lysine <=> 6-Amino-2-oxohexanoate. D-Lysine + 2-Oxo acid <=> 6-Amino-2-oxohexanoate + D-Amino acid (R02851, EC 2.6.1.21). Catalysed by D-alanine transaminase: STHU_25910.
- L-Serine <=> O-Acetyl-L-serine. L-Serine + Acetyl-CoA <=> O-Acetyl-L-serine + CoA (R00586, EC 2.3.1.30). Catalysed by serine O-acetyltransferase: STHU_20980.
- Hydrogen sulfide + O-Acetyl-L-serine <=> Acetate + L-Cysteine. O-Acetyl-L-serine + Hydrogen sulfide <=> L-Cysteine + Acetate (R00897, EC 2.5.1.47). Catalysed by cysteine synthase: STHU_14750.
- L-Serine <=> 5,10-Methylenetetrahydromethanopterin. L-Serine + 5,6,7,8-Tetrahydromethanopterin <=> 5,10-Methylenetetrahydromethanopterin + Glycine + H2O (R09099, EC 2.1.2.1). Catalysed by glycine hydroxymethyltransferase: glyA.
